ReBMPyr (HelgeMonsson/MasterThesis): Biomass and maintenance functions
Organism: Escherichia coli str. K-12 substr. MG1655
4 reactions and 2 genes.
The model file names no subsystems; reactions are grouped by the subsystem or pathway that their identifiers have in BiGG, VMH, KEGG or MetaCyc, so a group may be only a fragment of its pathway.

1. ATP maintenance requirement (ATPM), EC 3.6.1.15, 3.6.1.3, 3.6.1.5
   ATP + H2O -> ADP + H+ + Phosphate  (cytosol)

2. E. coli biomass objective function (iML1515) - WT - with 75.37 GAM estimate (BIOMASS_Ec_iML1515_WT_75p37M)
   0.000223 10-Formyltetrahydrofolate [cytosol] + 0.000223 2-Demethylmenaquinol 8 [cytosol] + 2.5e-05 [2Fe-2S] iron-sulfur cluster [cytosol] + 0.000248 [4Fe-4S] iron-sulfur cluster [cytosol] + 0.000223 5-Methyltetrahydrofolate [cytosol] + 0.000279 Acetyl-CoA [cytosol] + 0.000223 Adenosylcobalamin [cytosol] + 0.499149 L-Alanine [cytosol] + 0.000223 S-Adenosyl-L-methionine [cytosol] + 0.28742 L-Arginine [cytosol] + 0.234232 L-Asparagine [cytosol] + 0.234232 L-Aspartate [cytosol] + 75.5522 ATP [cytosol] + 2e-06 Biotin [cytosol] + 0.004952 Calcium [cytosol] + 0.000223 Chorismate [cytosol] + 0.004952 Chloride [cytosol] + 0.002944 Cardiolipin (tetrahexadecanoyl, n-C16:0) [periplasm] + 0.00229 Cardiolipin (tetrahexadec-9-enoyl, n-C16:1) [periplasm] + 0.00118 Cardiolipin (tetraoctadec-11-enoyl, n-C18:1) [periplasm] + 0.000168 CoA [cytosol] + 2.4e-05 Co2+ [cytosol] + 0.008151 Core oligosaccharide lipid A [extracellular space] + 0.129799 CTP [cytosol] + 0.000674 Copper [cytosol] + 0.088988 L-Cysteine [cytosol] + 0.024805 DATP [cytosol] + 0.025612 DCTP [cytosol] + 0.025612 DGTP [cytosol] + 0.024805 DTTP [cytosol] + 0.000223 Enterochelin [cytosol] + 0.000223 FAD [cytosol] + 0.006388 Fe2+ [cytosol] + 0.007428 Fe3+ [cytosol] + 0.255712 L-Glutamine [cytosol] + 0.255712 L-Glutamate [cytosol] + 0.595297 Glycine [cytosol] + 0.154187 Glycogen [cytosol] + 0.000223 Reduced glutathione [cytosol] + 0.209121 GTP [cytosol] + 70.0288 H2O [cytosol] + 0.000223 Heme O [cytosol] + 0.092056 L-Histidine [cytosol] + 0.282306 L-Isoleucine [cytosol] + 0.18569 Potassium [cytosol] + 0.437778 L-Leucine [cytosol] + 3e-06 Lipoate (protein bound) [cytosol] + 0.333448 L-Lysine [cytosol] + 3.1e-05 Malonyl CoA [cytosol] + 0.149336 L-Methionine [cytosol] + 0.008253 Magnesium [cytosol] + 0.000223 5,10-Methylenetetrahydrofolate [cytosol] + 0.000658 Manganese [cytosol] + 7e-06 Molybdate [cytosol] + 7e-06 Molybdopterin cytosine dinucleotide [cytosol] + 7e-06 Molybdopterin guanine dinucleotide [cytosol] + 0.000223 Menaquinol 8 [cytosol] + 0.001345 Two linked disacharide tripeptide murein units (uncrosslinked, middle of chain) [periplasm] + 0.000605 Two disacharide linked murein units, tripeptide crosslinked tetrapeptide (A2pm->D-ala) (middle of chain) [periplasm] + 0.005381 Two linked disacharide tetrapeptide murein units (uncrosslinked, middle of chain) [periplasm] + 0.005448 Two disacharide linked murein units, tetrapeptide corsslinked tetrapeptide (A2pm->D-ala) (middle of chain) [periplasm] + 0.000673 Three disacharide linked murein units (tetrapeptide crosslinked tetrapeptide (A2pm->D-ala) & tetrapeptide corsslinked tetrapeptide (A2pm->D-ala)) (middle of chain) [periplasm] + 0.001787 NAD+ [cytosol] + 4.5e-05 NADH [cytosol] + 0.000112 NADP+ [cytosol] + 0.000335 NADPH [cytosol] + 0.012379 Ammonium [cytosol] + 0.000307 Nickel [cytosol] + 0.044164 Phosphatidylethanolamine (dihexadecanoyl, n-C16:0) [periplasm] + 0.03435 Phosphatidylethanolamine (dihexadec-9enoyl, n-C16:1) [periplasm] + 0.017704 Phosphatidylethanolamine (dioctadec-11-enoyl, n-C18:1) [periplasm] + 0.010599 Phosphatidylglycerol (dihexadecanoyl, n-C16:0) [periplasm] + 0.008244 Phosphatidylglycerol (dihexadec-9-enoyl, n-C16:1) [periplasm] + 0.004249 Phosphatidylglycerol (dioctadec-11-enoyl, n-C18:1) [periplasm] + 0.180021 L-Phenylalanine [cytosol] + 0.000223 Protoheme [cytosol] + 0.214798 L-Proline [cytosol] + 0.03327 Putrescine [cytosol] + 0.000223 Pyridoxal 5'-phosphate [cytosol] + 0.000223 Ubiquinol-8 [cytosol] + 0.000223 Riboflavin [cytosol] + 0.209684 L-Serine [cytosol] + 0.000223 Siroheme [cytosol] + 0.004126 Sulfate [cytosol] + 0.006744 Spermidine [cytosol] + 9.8e-05 Succinyl-CoA [cytosol] + 0.000223 5,6,7,8-Tetrahydrofolate [cytosol] + 0.000223 Thiamine diphosphate [cytosol] + 0.246506 L-Threonine [cytosol] + 0.055234 L-Tryptophan [cytosol] + 0.133993 L-Tyrosine [cytosol] + 5.5e-05 Undecaprenyl diphosphate [cytosol] + 0.140101 UTP [cytosol] + 0.411184 L-Valine [cytosol] + 0.000324 Zinc [cytosol] -> 75.3772 ADP [cytosol] + 75.3772 H+ [cytosol] + 75.3732 Phosphate [cytosol] + 0.749831 Diphosphate [cytosol]

3. E. coli biomass objective function (iML1515) - core - with 75.37 GAM estimate (BIOMASS_Ec_iML1515_core_75p37M)
   0.000223 10-Formyltetrahydrofolate [cytosol] + 2.6e-05 [2Fe-2S] iron-sulfur cluster [cytosol] + 0.000223 2-Octaprenyl-6-hydroxyphenol [cytosol] + 0.00026 [4Fe-4S] iron-sulfur cluster [cytosol] + 0.513689 L-Alanine [cytosol] + 0.000223 S-Adenosyl-L-methionine [cytosol] + 0.295792 L-Arginine [cytosol] + 0.241055 L-Asparagine [cytosol] + 0.241055 L-Aspartate [cytosol] + 75.5522 ATP [cytosol] + 2e-06 Biotin [cytosol] + 0.005205 Calcium [cytosol] + 0.005205 Chloride [cytosol] + 0.000576 CoA [cytosol] + 2.5e-05 Co2+ [cytosol] + 0.133508 CTP [cytosol] + 0.000709 Copper [cytosol] + 0.09158 L-Cysteine [cytosol] + 0.026166 DATP [cytosol] + 0.027017 DCTP [cytosol] + 0.027017 DGTP [cytosol] + 0.026166 DTTP [cytosol] + 0.000223 FAD [cytosol] + 0.006715 Fe2+ [cytosol] + 0.007808 Fe3+ [cytosol] + 0.26316 L-Glutamine [cytosol] + 0.26316 L-Glutamate [cytosol] + 0.612638 Glycine [cytosol] + 0.215096 GTP [cytosol] + 70.0288 H2O [cytosol] + 0.094738 L-Histidine [cytosol] + 0.290529 L-Isoleucine [cytosol] + 0.195193 Potassium [cytosol] + 0.019456 KDO(2)-lipid IV(A) [extracellular space] + 0.450531 L-Leucine [cytosol] + 0.343161 L-Lysine [cytosol] + 0.153686 L-Methionine [cytosol] + 0.008675 Magnesium [cytosol] + 0.000223 5,10-Methylenetetrahydrofolate [cytosol] + 0.000691 Manganese [cytosol] + 7e-06 Molybdate [cytosol] + 0.013894 Two disacharide linked murein units, pentapeptide crosslinked tetrapeptide (A2pm->D-ala) (middle of chain) [periplasm] + 0.001831 NAD+ [cytosol] + 0.000447 NADP+ [cytosol] + 0.013013 Ammonium [cytosol] + 0.000323 Nickel [cytosol] + 0.063814 Phosphatidylethanolamine (dihexadecanoyl, n-C16:0) [periplasm] + 0.075214 Phosphatidylethanolamine (dihexadec-9enoyl, n-C16:1) [periplasm] + 0.185265 L-Phenylalanine [cytosol] + 0.000223 Protoheme [cytosol] + 0.221055 L-Proline [cytosol] + 0.000223 Pyridoxal 5'-phosphate [cytosol] + 0.000223 Riboflavin [cytosol] + 0.215792 L-Serine [cytosol] + 0.000223 Siroheme [cytosol] + 0.004338 Sulfate [cytosol] + 9.8e-05 Succinyl-CoA [cytosol] + 0.000223 5,6,7,8-Tetrahydrofolate [cytosol] + 0.000223 Thiamine diphosphate [cytosol] + 0.253687 L-Threonine [cytosol] + 0.056843 L-Tryptophan [cytosol] + 0.137896 L-Tyrosine [cytosol] + 5.5e-05 Undecaprenyl diphosphate [cytosol] + 0.144104 UTP [cytosol] + 0.423162 L-Valine [cytosol] + 0.000341 Zinc [cytosol] -> 75.3772 ADP [cytosol] + 75.3772 H+ [cytosol] + 75.3732 Phosphate [cytosol] + 0.773903 Diphosphate [cytosol] Closed in the default model.

4. Nucleoside-triphosphatase (ATP) (NTP1), EC 3.6.1.15, 3.6.1.3, 3.6.1.5
   ATP + H2O -> ADP + H+ + Phosphate  (cytosol)
   Genes: hscC or rsgA

Genes: hscC, rsgA